lane122s000523_bin.1.p (franciscozorrilla/soil_auxo): Glycerolipid metabolism
Organism: an organism or community that the file does not name
3 reactions and 4 genes.
The model file names no subsystems; reactions are grouped by the subsystem or pathway that their identifiers have in BiGG, VMH, KEGG or MetaCyc, so a group may be only a fragment of its pathway.

1. Alcohol dehydrogenase  glycerol  NADP, EC 1.1.1.2, 1.1.1.21, 1.1.1.372, 1.1.1.72
   D-Glyceraldehyde + H+ + NADPH <=> Glycerol + NADP+  (cytosol)
   Genes: NODE_34_length_58814_cov_110_542384_42 or NODE_6_length_295548_cov_129_098108_51

2. Dihydroxyacetone kinase, EC 2.7.1.29
   ATP + Dihydroxyacetone => ADP + Dihydroxyacetone phosphate + H+  (cytosol)
   Genes: NODE_4_length_342622_cov_117_490184_208

3. D-Glyceraldehyde dehydrogenase, EC 1.2.1.3
   D-Glyceraldehyde + H2O + NAD+ => (R)-Glycerate + 2 H+ + NADH  (cytosol)
   Genes: NODE_6_length_295548_cov_129_098108_85

Genes: NODE_34_length_58814_cov_110_542384_42, NODE_6_length_295548_cov_129_098108_51, NODE_4_length_342622_cov_117_490184_208, NODE_6_length_295548_cov_129_098108_85